Valine, leucine and isoleucine biosynthesis in Arabidopsis thaliana
Subsystem of Model Exported from COBRA Toolbox (emilpaulitz/PCM), a genome-scale metabolic model of Arabidopsis thaliana. It holds 47 reactions and 15 genes.

- L-Threonine + 0.010049 prot_Q9ZSS6 -> 2-Oxobutanoate + Ammonia in the chloroplast. L-threonine ammonia-lyase (2-oxobutanoate-forming) (EC 4.3.1.19), encoded by OMR1. Rhea 22108, 22109; KEGG R00996; MetaNetX MNXR104714.
- NADH + 2 H+, proton + 2-Oxobutanoate + CO2, carbon dioxide + 1.34583 prot_Q9SA14 -> D-erythro-3-Methylmalate + NAD+ in the chloroplast. (2R,3S)-3-methylmalate:NAD+ oxidoreductase (EC 1.1.1.85), encoded by IMD3. Rhea 32715, 32716; KEGG R00994; MetaNetX MNXR106779.
- D-erythro-3-Methylmalate + NAD+ + 1.34583 prot_Q9SA14 -> NADH + 2 H+, proton + 2-Oxobutanoate + CO2, carbon dioxide in the chloroplast. (2R,3S)-3-methylmalate:NAD+ oxidoreductase (reversible) (EC 1.1.1.85), encoded by IMD3. Rhea 32715, 32716; KEGG R00994; MetaNetX MNXR106779.
- Pyruvate + ThPP, Thiamine pyrophosphate + H+, proton + 0.0414866 prot_P17597 -> 2-(alpha-Hydroxyethyl)thiamine diphosphate + CO2, carbon dioxide in the chloroplast. AL synthase (EC 2.2.1.6, 1.2.4.1), encoded by CSR1. KEGG R00014; MetaNetX MNXR102428.
- NADH + 2 H+, proton + 2-Oxobutanoate + CO2, carbon dioxide + 1.33122 prot_P93832 -> D-erythro-3-Methylmalate + NAD+ in the chloroplast. (2R,3S)-3-methylmalate:NAD+ oxidoreductase (EC 1.1.1.85), encoded by IMD2. Rhea 32715, 32716; KEGG R00994; MetaNetX MNXR106779.
- D-erythro-3-Methylmalate + NAD+ + 1.33122 prot_P93832 -> NADH + 2 H+, proton + 2-Oxobutanoate + CO2, carbon dioxide in the chloroplast. (2R,3S)-3-methylmalate:NAD+ oxidoreductase (reversible) (EC 1.1.1.85), encoded by IMD2. Rhea 32715, 32716; KEGG R00994; MetaNetX MNXR106779.
- NADH + 2 H+, proton + 2-Oxobutanoate + CO2, carbon dioxide + 1.35549 prot_Q9FMT1 -> D-erythro-3-Methylmalate + NAD+ in the chloroplast. (2R,3S)-3-methylmalate:NAD+ oxidoreductase (EC 1.1.1.85), encoded by IMD1. Rhea 32715, 32716; KEGG R00994; MetaNetX MNXR106779.
- D-erythro-3-Methylmalate + NAD+ + 1.35549 prot_Q9FMT1 -> NADH + 2 H+, proton + 2-Oxobutanoate + CO2, carbon dioxide in the chloroplast. (2R,3S)-3-methylmalate:NAD+ oxidoreductase (reversible) (EC 1.1.1.85), encoded by IMD1. Rhea 32715, 32716; KEGG R00994; MetaNetX MNXR106779.
- alpha-Ketoglutarate, 2-Oxoglutarate + H+, proton + L-Isoleucine + 0.0717944 prot_Q9M401 -> Glutamate + (S)-3-Methyl-2-oxopentanoic acid in the chloroplast. L-Isoleucine:2-oxoglutarate aminotransferase (EC 2.6.1.42), encoded by BCAT3. Rhea 24801, 24802; KEGG R02199; MetaNetX MNXR198610.
- Glutamate + 4-Methyl-2-oxopentanoate + 0.17846 prot_Q9M401 -> alpha-Ketoglutarate, 2-Oxoglutarate + L-Leucine in the chloroplast. L-Leucine:2-oxoglutarate aminotransferase (reversible) (EC 2.6.1.42), encoded by BCAT3. Rhea 18321, 18322; KEGG R01090; MetaNetX MNXR192685.
- alpha-Ketoglutarate, 2-Oxoglutarate + L-Leucine + 0.103242 prot_Q9M401 -> Glutamate + 4-Methyl-2-oxopentanoate in the chloroplast. L-Leucine:2-oxoglutarate aminotransferase (EC 2.6.1.42), encoded by BCAT3. Rhea 18321, 18322; KEGG R01090; MetaNetX MNXR192685.
- Glutamate + 4-Methyl-2-oxopentanoate + 0.180877 prot_Q9FYA6 -> alpha-Ketoglutarate, 2-Oxoglutarate + L-Leucine in the chloroplast. L-Leucine:2-oxoglutarate aminotransferase (reversible) (EC 2.6.1.42), encoded by ATBCAT-5. Rhea 18321, 18322; KEGG R01090; MetaNetX MNXR192685.
- alpha-Ketoglutarate, 2-Oxoglutarate + L-Leucine + 0.10464 prot_Q9FYA6 -> Glutamate + 4-Methyl-2-oxopentanoate in the chloroplast. L-Leucine:2-oxoglutarate aminotransferase (EC 2.6.1.42), encoded by ATBCAT-5. Rhea 18321, 18322; KEGG R01090; MetaNetX MNXR192685.
- Glutamate + 3-Methyl-2-oxobutanoate + 0.0717944 prot_Q9M401 -> alpha-Ketoglutarate, 2-Oxoglutarate + L-Valine in the chloroplast. L-Valine:2-oxoglutarate aminotransferase (reversible) (EC 2.6.1.42), encoded by BCAT3. Rhea 24813, 24814; KEGG R01214; MetaNetX MNXR96230.
- alpha-Ketoglutarate, 2-Oxoglutarate + L-Valine + 0.101563 prot_Q9M401 -> Glutamate + 3-Methyl-2-oxobutanoate in the chloroplast. L-Valine:2-oxoglutarate aminotransferase (EC 2.6.1.42), encoded by BCAT3. Rhea 24813, 24814; KEGG R01214; MetaNetX MNXR96230.
- Glutamate + 3-Methyl-2-oxobutanoate + 0.0727666 prot_Q9FYA6 -> alpha-Ketoglutarate, 2-Oxoglutarate + L-Valine in the chloroplast. L-Valine:2-oxoglutarate aminotransferase (reversible) (EC 2.6.1.42), encoded by ATBCAT-5. Rhea 24813, 24814; KEGG R01214; MetaNetX MNXR96230.
- alpha-Ketoglutarate, 2-Oxoglutarate + L-Valine + 0.102938 prot_Q9FYA6 -> Glutamate + 3-Methyl-2-oxobutanoate in the chloroplast. L-Valine:2-oxoglutarate aminotransferase (EC 2.6.1.42), encoded by ATBCAT-5. Rhea 24813, 24814; KEGG R01214; MetaNetX MNXR96230.
- Glutamate + (S)-3-Methyl-2-oxopentanoic acid + 0.0717944 prot_Q9M401 -> alpha-Ketoglutarate, 2-Oxoglutarate + H+, proton + L-Isoleucine in the chloroplast. L-Isoleucine:2-oxoglutarate aminotransferase (reversible) (EC 2.6.1.42), encoded by BCAT3. Rhea 24801, 24802; KEGG R02199; MetaNetX MNXR198610.
- alpha-Ketoglutarate, 2-Oxoglutarate + H+, proton + L-Isoleucine + 0.0727666 prot_Q9FYA6 -> Glutamate + (S)-3-Methyl-2-oxopentanoic acid in the chloroplast. L-Isoleucine:2-oxoglutarate aminotransferase (EC 2.6.1.42), encoded by ATBCAT-5. Rhea 24801, 24802; KEGG R02199; MetaNetX MNXR198610.
- Glutamate + (S)-3-Methyl-2-oxopentanoic acid + 0.0727666 prot_Q9FYA6 -> alpha-Ketoglutarate, 2-Oxoglutarate + H+, proton + L-Isoleucine in the chloroplast. L-Isoleucine:2-oxoglutarate aminotransferase (reversible) (EC 2.6.1.42), encoded by ATBCAT-5. Rhea 24801, 24802; KEGG R02199; MetaNetX MNXR198610.
- 2 H+, proton + alpha-Isopropylmalate + 0.00019186 prot_Q94AR8 + 9.34296e-05 prot_Q9ZW85 -> H2O, water + 2-Isopropylmaleate in the chloroplast. 2-Isopropylmalate hydro-lyase (EC 4.2.1.33), encoded by AT2G43090 and IIL1. Rhea 16293, 16294; KEGG R03968; MetaNetX MNXR195472.
- H2O, water + [FA0705] CoA 2:0 [Acetyl coenzyme A] + 3-Methyl-2-oxobutanoate + 0.0423926 prot_Q9LPR4 -> H+, proton + alpha-Isopropylmalate + CoA in the chloroplast. acetyl-CoA:3-methyl-2-oxobutanoate C-acetyltransferase (thioester-hydrolysing, carboxymethyl-forming); (EC 2.3.3.13), encoded by MAML-4. Rhea 21524, 21525; KEGG R01213; MetaNetX MNXR188277.
- 2 H+, proton + (2R,3S)-3-Isopropylmalate + 0.00019186 prot_Q94AR8 + 9.34296e-05 prot_Q9ZW85 -> H2O, water + 2-Isopropylmaleate in the chloroplast. 3-Isopropylmalate hydro-lyase (EC 4.2.1.33), encoded by AT2G43090 and IIL1. Rhea 10676, 10677; KEGG R04001; MetaNetX MNXR195474.
- H2O, water + [FA0705] CoA 2:0 [Acetyl coenzyme A] + 3-Methyl-2-oxobutanoate + 0.0420593 prot_Q9C550 -> H+, proton + alpha-Isopropylmalate + CoA in the chloroplast. acetyl-CoA:3-methyl-2-oxobutanoate C-acetyltransferase (thioester-hydrolysing, carboxymethyl-forming); (EC 2.3.3.13), encoded by IMS1. Rhea 21524, 21525; KEGG R01213; MetaNetX MNXR188277.
- H+, proton + (2R,3S)-3-Isopropylmalate + NAD+ + 1.34583 prot_Q9SA14 -> NADH + (2S)-2-Isopropyl-3-oxosuccinate in the chloroplast. (2R,3S)-3-isopropylmalate:NAD+ oxidoreductase (EC 1.1.1.85), encoded by IMD3. Rhea 10892, 10893; KEGG R04426; MetaNetX MNXR100878.
- (2S)-2-Isopropyl-3-oxosuccinate + 1.34583 prot_Q9SA14 -> H+, proton + 4-Methyl-2-oxopentanoate + CO2, carbon dioxide in the chloroplast. 2-Oxo-4-methyl-3-carboxypentanoate decarboxylation (EC 1.1.1.85), encoded by IMD3. Rhea 25078, 25079; KEGG R01652; MetaNetX MNXR102180.
- H+, proton + (2R,3S)-3-Isopropylmalate + NAD+ + 1.33122 prot_P93832 -> NADH + (2S)-2-Isopropyl-3-oxosuccinate in the chloroplast. (2R,3S)-3-isopropylmalate:NAD+ oxidoreductase (EC 1.1.1.85), encoded by IMD2. Rhea 10892, 10893; KEGG R04426; MetaNetX MNXR100878.
- (2S)-2-Isopropyl-3-oxosuccinate + 1.33122 prot_P93832 -> H+, proton + 4-Methyl-2-oxopentanoate + CO2, carbon dioxide in the chloroplast. 2-Oxo-4-methyl-3-carboxypentanoate decarboxylation (EC 1.1.1.85), encoded by IMD2. Rhea 25078, 25079; KEGG R01652; MetaNetX MNXR102180.
- H+, proton + (2R,3S)-3-Isopropylmalate + NAD+ + 1.35549 prot_Q9FMT1 -> NADH + (2S)-2-Isopropyl-3-oxosuccinate in the chloroplast. (2R,3S)-3-isopropylmalate:NAD+ oxidoreductase (EC 1.1.1.85), encoded by IMD1. Rhea 10892, 10893; KEGG R04426; MetaNetX MNXR100878.
- (2S)-2-Isopropyl-3-oxosuccinate + 1.35549 prot_Q9FMT1 -> H+, proton + 4-Methyl-2-oxopentanoate + CO2, carbon dioxide in the chloroplast. 2-Oxo-4-methyl-3-carboxypentanoate decarboxylation (EC 1.1.1.85), encoded by IMD1. Rhea 25078, 25079; KEGG R01652; MetaNetX MNXR102180.
- NADPH + H+, proton + 3-Hydroxy-3-methyl-2-oxobutanoic acid + 3.93901 prot_Q05758 -> NADP+ + (R)-2,3-dihydroxy-3-methylbutanoate in the chloroplast. (R)-2,3-Dihydroxy-3-methylbutanoate:NADP+ oxidoreductase (isomerizing) (reversible) (EC 1.1.1.86), encoded by AT3G58610. Rhea 31139, 31140; KEGG R04440; MetaNetX MNXR100904.
- NADP+ + (R)-2,3-dihydroxy-3-methylbutanoate + 3.93901 prot_Q05758 -> NADPH + H+, proton + 3-Hydroxy-3-methyl-2-oxobutanoic acid in the chloroplast. (R)-2,3-Dihydroxy-3-methylbutanoate:NADP+ oxidoreductase (isomerizing) (EC 1.1.1.86), encoded by AT3G58610. Rhea 31139, 31140; KEGG R04440; MetaNetX MNXR100904.
- NADPH + H+, proton + (R)-3-Hydroxy-3-methyl-2-oxopentanoate + 3.93901 prot_Q05758 -> NADP+ + (R)-2,3-Dihydroxy-3-methylpentanoate in the chloroplast. (R)-2,3-Dihydroxy-3-methylpentanoate:NADP+ oxidoreductase (isomerizing) (reversible) (EC 1.1.1.86), encoded by AT3G58610. KEGG R05068; MetaNetX MNXR188296.
- NADP+ + (R)-2,3-Dihydroxy-3-methylpentanoate + 3.93901 prot_Q05758 -> NADPH + H+, proton + (R)-3-Hydroxy-3-methyl-2-oxopentanoate in the chloroplast. (R)-2,3-Dihydroxy-3-methylpentanoate:NADP+ oxidoreductase (isomerizing) (EC 1.1.1.86), encoded by AT3G58610. KEGG R05068; MetaNetX MNXR188296.
- H2O, water + Pyruvate + [FA0705] CoA 2:0 [Acetyl coenzyme A] + H+, proton + 0.306794 prot_standard -> (R)-2-Methylmalate + CoA in the chloroplast. rxn05109 (EC 2.3.3.21), no gene assigned. Rhea 19045, 19046; KEGG R07399; MetaNetX MNXR149906. Evidence and GPR from Uniprot or BRENDA
- (R)-2-Methylmalate + 0.306794 prot_standard -> H2O, water + 2-Methylmaleate in the chloroplast. (R)-2-methylmalate hydro-lyase (2-methylmaleate-forming) (EC 4.2.1.35), no gene assigned. Rhea 22332, 22333; KEGG R03896; MetaNetX MNXR148444. Evidence and GPR from Uniprot or BRENDA
- H2O, water + [FA0705] CoA 2:0 [Acetyl coenzyme A] + 3-Methyl-2-oxobutanoate + 0.0340278 prot_Q9FG67 -> H+, proton + alpha-Isopropylmalate + CoA in the chloroplast. acetyl-CoA:3-methyl-2-oxobutanoate C-acetyltransferase (thioester-hydrolysing, carboxymethyl-forming); (EC 2.3.3.13), encoded by MAM1. Rhea 21524, 21525; KEGG R01213; MetaNetX MNXR188277.
- Pyruvate + 2 H+, proton + 2-Oxobutanoate + 1.25233 prot_P17597 -> (S)-2-Aceto-2-hydroxybutanoate + CO2, carbon dioxide in the chloroplast. pyruvate:2-oxobutanoate acetaldehydetransferase (decarboxylating) (EC 2.2.1.6), encoded by CSR1. Rhea 27654, 27655; KEGG R08648; MetaNetX MNXR151587.
- (S)-2-Aceto-2-hydroxybutanoate + 3.93901 prot_Q05758 -> (R)-3-Hydroxy-3-methyl-2-oxopentanoate in the chloroplast. (S)-2-Aceto-2-hydroxybutanoate:NADP+ oxidoreductase (isomerizing) (EC 1.1.1.86), encoded by AT3G58610. Rhea 25404, 25405; KEGG R05069; MetaNetX MNXR191966.
- (R)-3-Hydroxy-3-methyl-2-oxopentanoate + 3.93901 prot_Q05758 -> (S)-2-Aceto-2-hydroxybutanoate in the chloroplast. (S)-2-Aceto-2-hydroxybutanoate:NADP+ oxidoreductase (isomerizing) (reversible) (EC 1.1.1.86), encoded by AT3G58610. Rhea 25404, 25405; KEGG R05069; MetaNetX MNXR191966.
- H2O, water + [FA0705] CoA 2:0 [Acetyl coenzyme A] + 3-Methyl-2-oxobutanoate + 0.0340926 prot_Q9FN52 -> H+, proton + alpha-Isopropylmalate + CoA in the chloroplast. acetyl-CoA:3-methyl-2-oxobutanoate C-acetyltransferase (thioester-hydrolysing, carboxymethyl-forming); (EC 2.3.3.13), encoded by IMS2. Rhea 21524, 21525; KEGG R01213; MetaNetX MNXR188277.
- H2O, water + 2-Methylmaleate + 0.306794 prot_standard -> D-erythro-3-Methylmalate in the chloroplast. 2-methylmaleate hydratase; (EC 4.2.1.35), no gene assigned. Rhea 42424, 42425; KEGG R03898; MetaNetX MNXR153206. Evidence and GPR from Uniprot or BRENDA
- H2O, water + 2-Isopropylmaleate + 0.00019186 prot_Q94AR8 + 9.34296e-05 prot_Q9ZW85 -> 2 H+, proton + alpha-Isopropylmalate in the chloroplast. 2-Isopropylmalate hydro-lyase (reversible) (EC 4.2.1.33), encoded by AT2G43090 and IIL1. Rhea 16293, 16294; KEGG R03968; MetaNetX MNXR195472.
- H2O, water + 2-Isopropylmaleate + 0.00019186 prot_Q94AR8 + 9.34296e-05 prot_Q9ZW85 -> 2 H+, proton + (2R,3S)-3-Isopropylmalate in the chloroplast. 3-Isopropylmalate hydro-lyase (reversible) (EC 4.2.1.33), encoded by AT2G43090 and IIL1. Rhea 10676, 10677; KEGG R04001; MetaNetX MNXR195474.
- H2O, water + 3-Methyl-2-oxobutanoate + 0.721267 prot_Q9LIR4 -> (R)-2,3-dihydroxy-3-methylbutanoate in the chloroplast. (R)-2,3-Dihydroxy-3-methylbutanoate hydro-lyase (reversible) (EC 4.2.1.9), encoded by AT3G23940. Rhea 20936, 20937; KEGG R04441; MetaNetX MNXR97358.
- (R)-2,3-dihydroxy-3-methylbutanoate + 0.721267 prot_Q9LIR4 -> H2O, water + 3-Methyl-2-oxobutanoate in the chloroplast. (R)-2,3-Dihydroxy-3-methylbutanoate hydro-lyase (EC 4.2.1.9), encoded by AT3G23940. Rhea 20936, 20937; KEGG R04441; MetaNetX MNXR97358.
- (R)-2,3-Dihydroxy-3-methylpentanoate + 0.721267 prot_Q9LIR4 -> H2O, water + (S)-3-Methyl-2-oxopentanoic acid in the chloroplast. (R)-2,3-Dihydroxy-3-methylpentanoate hydro-lyase (EC 4.2.1.9), encoded by AT3G23940. Rhea 27694, 27695; KEGG R05070; MetaNetX MNXR198617.